# Cardiolipin Biosynthesis CL(10:0/i-12:0/a-21:0/24:0) (SMP0180414)

Organism: Homo sapiens
Category: Metabolic

## Summary
Cardiolipin (CL) is an important component of the inner mitochondrial membrane where it constitutes about 20% of the total lipid composition. It is essential for the optimal function of numerous enzymes that are involved in mitochondrial energy metabolism (Wikipedia). Cardiolipin biosynthesis occurs mainly in the mitochondria, but there also exists an alternative synthesis route for CDP-diacylglycerol that takes place in the endoplasmic reticulum. This second route may supplement this pathway. All membrane-localized enzymes are coloured dark green in the image. First, dihydroxyacetone phosphate (or glycerone phosphate) from glycolysis is used by the cytosolic enzyme glycerol-3-phosphate dehydrogenase [NAD(+)] to synthesize sn-glycerol 3-phosphate. Second, the mitochondrial outer membrane enzyme glycerol-3-phosphate acyltransferase esterifies an acyl-group to the sn-1 position of sn-glycerol 3-phosphate to form 1-acyl-sn-glycerol 3-phosphate (lysophosphatidic acid or LPA). Third, the enzyme 1-acyl-sn-glycerol-3-phosphate acyltransferase converts LPA into phosphatidic acid (PA or 1,2-diacyl-sn-glycerol 3-phosphate) by esterifying an acyl-group to the sn-2 position of the glycerol backbone. PA is then transferred to the inner mitochondrial membrane to continue cardiolipin synthesis. Fourth, magnesium-dependent phosphatidate cytidylyltransferase catalyzes the conversion of PA into CDP-diacylglycerol. Fifth, CDP-diacylglycerol--glycerol-3-phosphate 3-phosphatidyltransferase synthesizes phosphatidylglycerophosphate (PGP). Sixth, phosphatidylglycerophosphatase and protein-tyrosine phosphatase dephosphorylates PGP to form phosphatidylglycerol (PG). Last, cardiolipin synthase catalyzes the synthesis of cardiolipin by transferring a phosphatidyl group from a second CDP-diacylglycerol to PG. It requires a divalent metal cation cofactor.

## References
PMID 16678169, PMID 21173190, PMID 22409430, PMID 18238778, PMID 16460752, PMID 24549054, PMID 7772607, PMID 14702039, PMID 17974005